L-aspartate biosynthesis in an organism or community that the file does not name
Subsystem of filtered-Reactions.tbl (DriesClose/Validation-PaRMMoSaHN), a genome-scale metabolic model of an organism or community that the file does not name. It holds 7 reactions and 2 genes.

- 2-Oxoglutarate + L-Aspartate <=> L-Glutamate + Oxaloacetate in the cytosol. L-Aspartate:2-oxoglutarate aminotransferase (EC 2.6.1.1), encoded by HFBJIN_21080 or HFBJIN_22180. KEGG R00355; MetaNetX MNXR96079.
- 2-Oxoglutarate + L-Phenylalanine <=> L-Glutamate + Phenylpyruvate in the cytosol. L-Phenylalanine:2-oxoglutarate aminotransferase (EC 2.6.1.1, 2.6.1.57, 2.6.1.27), encoded by HFBJIN_21080 or HFBJIN_22180. MetaNetX MNXR102631.
- 2-Oxoglutarate + L-Tyrosine <=> L-Glutamate + p-hydroxyphenylpyruvate in the cytosol. L-Tyrosine:2-oxoglutarate aminotransferase (EC 2.6.1.1), encoded by HFBJIN_21080 or HFBJIN_22180. KEGG R00734; MetaNetX MNXR105000.
- 2-Oxoglutarate + L-Cysteine <=> L-Glutamate + Mercaptopyruvate in the cytosol. L-Cysteine:2-oxoglutarate aminotransferase (EC 2.6.1.1), encoded by HFBJIN_21080 or HFBJIN_22180. KEGG R00895, R00896; MetaNetX MNXR96990.
- 2-Oxoglutarate + L-Cysteate <=> L-Glutamate + 3-Sulfopyruvate in the cytosol. L-Cysteate:2-oxoglutarate aminotransferase (EC 2.6.1.1), encoded by HFBJIN_21080 or HFBJIN_22180. KEGG R02433; MetaNetX MNXR95161.
- 2-Oxoglutarate + 3-Sulfinoalanine <=> L-Glutamate + 3-Sulfinopyruvate in the cytosol. 3-Sulfino-L-alanine:2-oxoglutarate aminotransferase (EC 2.6.1.1), encoded by HFBJIN_21080 or HFBJIN_22180. KEGG R02619; MetaNetX MNXR107620.
- 2-Oxoglutarate + (2S,4R)-2-amino-4-hydroxypentanedioate <=> L-Glutamate + (2R)-2-hydroxy-4-oxopentanedioate in the cytosol. L-erythro-4-Hydroxyglutamate:2-oxoglutarate aminotransferase (EC 2.6.1.1), encoded by HFBJIN_21080 or HFBJIN_22180.

Genes: HFBJIN_21080, HFBJIN_22180